One subsystem of Sbicolor_v3.1.1_model (samseaver/Biochem_Informed_Mechanistic_Gradient_Opt), a genome-scale metabolic model of an organism or community that the file does not name: 4 reactions and 5 genes.
The model file names no subsystems; reactions are grouped by the subsystem or pathway that their identifiers have in BiGG, VMH, KEGG or MetaCyc, so a group may be only a fragment of its pathway.

reaction | equation | compartment | EC | gene rule | PMID
L-Glutamate:L-cysteine gamma-ligase (ADP-forming) | ATP + L-Glutamate + L-Cysteine → ADP + Phosphate + H+ + gamma-Glutamylcysteine | stroma | 6.3.2.2 | Sobic.009G029600 | -
IDH (ambiguous) | NADP + D-threo-Isocitric acid → NADPH + CO2 + 2-Oxoglutarate | stroma | 1.1.1.42 | Sobic.003G241500 or Sobic.009G238900 | -
glutathione:NADP+ oxidoreductase | NADP + 2 GSH + H+ → NADPH + Oxidized glutathione | stroma | 1.6.4.2, 1.8.1.7 | Sobic.001G495200 or Sobic.001G248500 | -
glutathione:NADP+ oxidoreductase | NADPH + Oxidized glutathione → NADP + 2 GSH + H+ | stroma | 1.6.4.2, 1.8.1.7 | Sobic.001G495200 or Sobic.001G248500 | -

Subsystem: Glutathione metabolism